Path2Models BMID000000141220: Xylene degradation
Organism: Escherichia coli O81 (strain ED1a)
6 reactions and 11 genes.
The model assigns no subsystems; reactions are grouped by the KEGG pathway of their KEGG reaction, so a group may be only a fragment of its pathway. Arrows are two-way because the pipeline did not curate directions.

reaction | equation | compartment | EC | gene rule | PMID
MNXR3976_i: R02601 | H2O + 2-Hydroxy-2,4-pentadienoate ⇌ 4-hydroxy-2-oxopentanoate | intracellular | 4.2.1.-, 4.2.1.80 | ECED1_0378 or MetaCyc_GJCU_380_MONOMER | -
MNXR2997_i: 4-hydroxy-2-oxopentanoate pyruvate-lyase (acetaldehyde-forming) | pyruvate + acetaldehyde ⇌ 4-hydroxy-2-oxopentanoate | intracellular | 4.1.3.39 | ECED1_0380 or MetaCyc_GJCU_382_MONOMER | -
MNXR353_i: acetaldehyde:NAD+ oxidoreductase (CoA-acetylating) | H(+) + NADH(2-) + acetyl-CoA(4-) ⇌ CoA + acetaldehyde + NAD(+) | intracellular | 1.2.1.10 | ECED1_0379 or ECED1_1392 or ECED1_2888 or MetaCyc_GJCU_3502_MONOMER or MetaCyc_GJCU_381_MONOMER or MetaCyc_GJCU_1417_MONOMER | -
MNXR3606_i: propanal:NAD+ oxidoreductase (CoA-acylating) | H(+) + NADH(2-) + propionyl-CoA(4-) ⇌ CoA + NAD(+) + propanal | intracellular | 1.2.1.10, 1.2.1.27 | ECED1_3458 | -
MNXR2998_i: R05298 | pyruvate + propanal ⇌ 4-hydroxy-2-oxohexanoate | intracellular | 4.1.3.-, 4.1.3.39 | ECED1_0380 or MetaCyc_GJCU_382_MONOMER | -
MNXR55808_i: R05297 | 2-Hydroxy-cis-hex-2,4-dienoate + H2O ⇌ 4-hydroxy-2-oxohexanoate | intracellular | 4.2.1.132, 4.2.1.80 | ECED1_0378 or MetaCyc_GJCU_380_MONOMER | -

Genes: ECED1_0380, MetaCyc_GJCU_382_MONOMER, ECED1_0378, MetaCyc_GJCU_380_MONOMER, ECED1_0379, ECED1_1392, ECED1_2888, MetaCyc_GJCU_3502_MONOMER, MetaCyc_GJCU_381_MONOMER, MetaCyc_GJCU_1417_MONOMER, ECED1_3458